A KEGG organism pathway
Organism: Mesorhizobium sp. 8 (Prokaryotes > Bacteria > Alphaproteobacteria > Mesorhizobium)
Projected from a reference pathway through KEGG orthologs, so not all of it need apply to this organism.
Only part of this genome's gene assignments is listed here.

[Reactions]
Thiamin monophosphate => Thiamine. Thiamin monophosphate + H2O <=> Thiamine + Orthophosphate (R02135, EC 3.1.3.1). Catalysed by alkaline phosphatase: phoA (FGU64_01415).
Thiamine => Thiamin diphosphate. ATP + Thiamine <=> AMP + Thiamin diphosphate (R00619, EC 2.7.6.2). Catalysed by thiamine pyrophosphokinase: FGU64_12175.
D-Glyceraldehyde 3-phosphate + Pyruvate => 1-Deoxy-D-xylulose 5-phosphate. Pyruvate + D-Glyceraldehyde 3-phosphate <=> 1-Deoxy-D-xylulose 5-phosphate + CO2 (R05636, EC 2.2.1.7). Catalysed by 1-deoxy-D-xylulose-5-phosphate synthase: FGU64_22280.

The pathway described above: Thiamine metabolism - Mesorhizobium sp. 8
KEGG pathway mesr00730
Class: Metabolism > Metabolism of cofactors and vitamins
